Pathway: Thiamine metabolism - Brucella abortus 63 75
KEGG pathway babt00730
Organism: Brucella abortus 63 75 (Prokaryotes > Bacteria > Alphaproteobacteria > Brucella)
Projected from a reference pathway through KEGG orthologs, so not all of it need apply to this organism.
Class: Metabolism > Metabolism of cofactors and vitamins

## Thiamine salvage pathway, HMP/HET => TMP (module M00899, partly present)
1) 5-(2-Hydroxyethyl)-4-methylthiazole => 4-Methyl-5-(2-phosphooxyethyl)thiazole. Reaction R04448. No gene is listed for this step.
2) New starting compound: 4-Amino-5-hydroxymethyl-2-methylpyrimidine => 4-Amino-2-methyl-5-(phosphooxymethyl)pyrimidine. ATP + 4-Amino-5-hydroxymethyl-2-methylpyrimidine <=> ADP + 4-Amino-2-methyl-5-(phosphooxymethyl)pyrimidine (R03471, EC 2.7.1.49). Catalysed by hydroxymethylpyrimidine/phosphomethylpyrimidine kinase: thiD (DK49_2078).
3) 4-Amino-2-methyl-5-(phosphooxymethyl)pyrimidine => 4-Amino-5-hydroxymethyl-2-methylpyrimidine diphosphate. ATP + 4-Amino-2-methyl-5-(phosphooxymethyl)pyrimidine <=> ADP + 4-Amino-5-hydroxymethyl-2-methylpyrimidine diphosphate (R04509, EC 2.7.4.7). Catalysed by hydroxymethylpyrimidine/phosphomethylpyrimidine kinase: thiD.
4) 4-Amino-5-hydroxymethyl-2-methylpyrimidine diphosphate + 4-Methyl-5-(2-phosphooxyethyl)thiazole => Thiamin monophosphate. 4-Amino-5-hydroxymethyl-2-methylpyrimidine diphosphate + 4-Methyl-5-(2-phosphooxyethyl)thiazole <=> Diphosphate + Thiamin monophosphate (R03223, EC 2.5.1.3). Catalysed by thiamine-phosphate pyrophosphorylase: DK49_1429, thiE (DK49_2074).

## Further reactions
- 1-Deoxy-D-xylulose 5-phosphate + Iminoglycine + Thiocarboxy-[sulfur-carrier protein] => 2-[(2R,5Z)-2-Carboxy-4-methylthiazol-5(2H)-ylidene]ethyl phosphate. 1-Deoxy-D-xylulose 5-phosphate + Iminoglycine + Thiocarboxy-[sulfur-carrier protein] <=> 2-[(2R,5Z)-2-Carboxy-4-methylthiazol-5(2H)-ylidene]ethyl phosphate + Sulfur-carrier protein + 2 H2O (R10247, EC 2.8.1.10). Catalysed by thiazole synthase: DK49_2075.
- 4-Amino-5-hydroxymethyl-2-methylpyrimidine diphosphate + 2-(2-Carboxy-4-methylthiazol-5-yl)ethyl phosphate => Thiamin monophosphate. 4-Amino-5-hydroxymethyl-2-methylpyrimidine diphosphate + 2-(2-Carboxy-4-methylthiazol-5-yl)ethyl phosphate <=> Thiamin monophosphate + Diphosphate + CO2 (R10712, EC 2.5.1.3). Catalysed by thiamine-phosphate pyrophosphorylase: DK49_1429, thiE.
- Glycine => Iminoglycine. Glycine + Oxygen <=> Iminoglycine + Hydrogen peroxide (R07463, EC 1.4.3.19). Catalysed by glycine oxidase: thiO (DK49_2077).
- Thiamin monophosphate => Thiamine. Thiamin monophosphate + H2O <=> Thiamine + Orthophosphate (R02135, EC 3.1.3.1). Catalysed by alkaline phosphatase: phoA (DK49_957).
- Thiamine => Thiamin diphosphate. ATP + Thiamine <=> AMP + Thiamin diphosphate (R00619, EC 2.7.6.2). Catalysed by thiamine pyrophosphokinase: DK49_1472.
- Thiamin diphosphate => Thiamin triphosphate. Thiamin diphosphate + ADP <=> Thiamin triphosphate + AMP (R11319, EC 2.7.4.3). Catalysed by adenylate kinase: DK49_502, DK49_968.
- Thiamine => 4-Amino-5-hydroxymethyl-2-methylpyrimidine + 5-(2-Hydroxyethyl)-4-methylthiazole. Thiamine + H2O <=> 4-Amino-5-hydroxymethyl-2-methylpyrimidine + 5-(2-Hydroxyethyl)-4-methylthiazole + H+ (R02133, EC 3.5.99.2). Catalysed by thiaminase (transcriptional activator TenA): tenA (DK49_2072).
- 4-Amino-5-aminomethyl-2-methylpyrimidine => 4-Amino-5-hydroxymethyl-2-methylpyrimidine. 4-Amino-5-aminomethyl-2-methylpyrimidine + H2O <=> 4-Amino-5-hydroxymethyl-2-methylpyrimidine + Ammonia (R09993, EC 3.5.99.2). Catalysed by thiaminase (transcriptional activator TenA): tenA.
- D-Glyceraldehyde 3-phosphate + Pyruvate => 1-Deoxy-D-xylulose 5-phosphate. Pyruvate + D-Glyceraldehyde 3-phosphate <=> 1-Deoxy-D-xylulose 5-phosphate + CO2 (R05636, EC 2.2.1.7). Catalysed by 1-deoxy-D-xylulose-5-phosphate synthase: dxs (DK49_234).
- [Enzyme]-cysteine + L-Cysteine => [Enzyme]-S-sulfanylcysteine. [Enzyme]-cysteine + L-Cysteine <=> [Enzyme]-S-sulfanylcysteine + L-Alanine (R07460, EC 2.8.1.7). Catalysed by cysteine desulfurase: DK49_693.
